Fatty acid elongation in Lacticaseibacillus paracasei subsp. paracasei Lpp189
Subsystem of Lactobacillus paracasei subsp. paracasei Lpp189 (Tjmoutinho/Lactobacillus), a genome-scale metabolic model of Lacticaseibacillus paracasei subsp. paracasei Lpp189. It holds 6 reactions and 1 gene.
The model file names no subsystems; reactions are grouped by the subsystem or pathway that their identifiers have in BiGG, VMH, KEGG or MetaCyc, so a group may be only a fragment of its pathway.

1. Hexanoyl-CoA:acetyl-CoA C-acyltransferase, EC 2.3.1.16
   Acetyl-CoA + Hexanoyl-CoA <=> CoA + 3-Oxooctanoyl-CoA  (cytosol)
   Genes: 1256203_._3_._peg_._1929

2. Octanoyl-CoA:acetyl-CoA C-acyltransferase, EC 2.3.1.16
   Acetyl-CoA + Octanoyl-CoA <=> CoA + 3-Oxodecanoyl-CoA  (cytosol)
   Genes: 1256203_._3_._peg_._1929

3. myristoyl-CoA:acetylCoA C-myristoyltransferase, EC 2.3.1.155, 2.3.1.16
   Acetyl-CoA + Myristoyl-CoA <=> CoA + 3-Oxopalmitoyl-CoA  (cytosol)
   Genes: 1256203_._3_._peg_._1929

4. Decanoyl-CoA:acetyl-CoA C-acyltransferase, EC 2.3.1.16
   Acetyl-CoA + Decanoyl-CoA <=> CoA + 3-Oxododecanoyl-CoA  (cytosol)
   Genes: 1256203_._3_._peg_._1929

5. butanoyl-CoA:acetyl-CoA C-butanoyltransferase, EC 2.3.1.16, 2.3.1.9
   Acetyl-CoA + Butyryl-CoA <=> CoA + 3-Oxohexanoyl-CoA  (cytosol)
   Genes: 1256203_._3_._peg_._1929 or 1256203_._3_._peg_._1929

6. Lauroyl-CoA:acetyl-CoA C-acyltransferase, EC 2.3.1.16
   Acetyl-CoA + Lauroyl-CoA <=> CoA + 3-Oxotetradecanoyl-CoA  (cytosol)
   Genes: 1256203_._3_._peg_._1929